Amino sugar and nucleotide sugar metabolism in Klebsiella aerogenes
Subsystem of 548.605 (emmamglass/ProbioticsAndWomensHealth), a genome-scale metabolic model of Klebsiella aerogenes. It holds 24 reactions and 34 genes.
The model file names no subsystems; reactions are grouped by the subsystem or pathway that their identifiers have in BiGG, VMH, KEGG or MetaCyc, so a group may be only a fragment of its pathway.
The model names genes by KEGG entries, such as ysi:BF17_13395. These are probably homologs, not this organism's own genes.

1. CDP-4-dehydro-3,6-dideoxy-D-glucose:NAD+ 3-oxydoreductase (rxn02432_c), EC 1.17.1.1
   CDP-4-dehydro-3,6-dideoxy-D-glucose + H2O + NAD ⇌ CDP-4-dehydro-6-deoxy-D-glucose + NADH + H+  (cytosol)
   Genes: ysi:BF17_13395

2. CDP-4-dehydro-3,6-dideoxy-D-glucose:NADP+ 3-oxydoreductase (rxn02433_c), EC 1.17.1.1
   H2O + NADP + CDP-4-dehydro-3,6-dideoxy-D-glucose ⇌ NADPH + H+ + CDP-4-dehydro-6-deoxy-D-glucose  (cytosol)
   Genes: ysi:BF17_13395

3. chitobiose N-acetylglucosaminohydrolase (rxn15005_c), EC 3.2.1.52
   Chitobiose + H2O ⇌ 2 N-Acetyl-beta-D-glucosamine  (cytosol)
   Genes: pth:PTH_2281 or aaxa:NCTC10138_00181 or ear:CCG30636 or ear:CCG32097 or gdj:Gdia_1396 or abra:BN85314460

4. Protein-N(pai)-phosphohistidine:sugar N(pai)-phosphotransferase (rxn15535_c), EC 2.7.1.69
   N-Acetyl-beta-D-glucosamine + Protein N-pros-phosphohistidine ⇌ N-Acetyl-D-glucosamine 6-phosphate + Protein histidine  (cytosol)
   Genes: eae:EAE_13995

5. N-Acetyl-D-glucosamine 6-phosphate 2-epimerase (rxn01506_c), EC 5.1.3.9
   N-Acetyl-D-glucosamine 6-phosphate ⇌ N-Acetylmannosamine 6-phosphate  (cytosol)
   Genes: eae:EAE_03245 or len:LEP3755_23670

6. ATP:N-acyl-D-mannosamine 6-phosphotransferase (rxn01951_c), EC 2.7.1.60
   ATP + N-Acetyl-D-mannosamine ⇌ ADP + H+ + N-Acetylmannosamine 6-phosphate  (cytosol)
   Genes: ear:CCG33332

7. N-Acetylmuramate 6-Phosphate Hydro-Lyase (N-Acetyl-D-Glucosamine 6-Phosphate Forming) (rxn15745_c), EC 4.2.1.126
   2-acetamido-3-O-[(1R)-1-carboxylatoethyl]-2-deoxy-6-O-phosphonato-beta-D-glucopyranose + H2O ⇌ D-Lactate + N-Acetyl-D-glucosamine 6-phosphate  (cytosol)
   Genes: eae:EAE_18240 or eae:EAE_06710

8. Atp:N-Acetyl-D-Glucosamine 6-Phosphotransferase (rxn15155_c), EC 2.7.1.59
   ATP + N-Acetyl-beta-D-glucosamine ⇌ ADP + H+ + N-Acetyl-D-glucosamine 6-phosphate  (cytosol)
   Genes: ear:CCG29756 or ear:CCG30623

9. N-Acetyl-D-glucosamine-6-phosphate amidohydrolase (rxn01484_c), EC 3.5.1.25
   H2O + N-Acetyl-D-glucosamine 6-phosphate ⇌ Acetate + D-Glucosamine phosphate  (cytosol)
   Genes: eae:EAE_13985 or asv:WG31_00240

10. Phosphoglucosamine Mutase (rxn32450_c), EC 5.4.2.10
   D-Glucosamine phosphate ⇌ D-Glucosamine1-phosphate  (cytosol)
   Genes: ear:CCG33128

11. Glucosamine-1-Phosphate N-Acetyltransferase (rxn30020_c), EC 2.3.1.157
   Acetyl-CoA + D-Glucosamine1-phosphate → CoA + H+ + N-Acetyl-D-glucosamine1-phosphate  (cytosol)
   Genes: eae:EAE_07155

12. Udp-N-Acetylglucosamine Diphosphorylase (rxn30068_c), EC 2.7.7.23
   N-Acetyl-D-glucosamine1-phosphate + UTP ⇌ PPi + UDP-N-acetylglucosamine  (cytosol)
   Genes: eae:EAE_07155

13. Phosphoenolpyruvate:Udp-N-Acetyl-D-Glucosamine 1-Carboxyvinyl-Transferase (rxn00461_c), EC 2.5.1.7
   UDP-N-acetylglucosamine + Phosphoenolpyruvate → UDP-N-acetylglucosamine enolpyruvate + Phosphate  (cytosol)
   Genes: eae:EAE_04380 or mpli:E1742_16830

14. UDP-N-acetylmuramate:NADP+ oxidoreductase (rxn02285_c), EC 1.1.1.158, 1.3.1.98
   NADP + UDP-MurNAc ⇌ NADPH + H+ + UDP-N-acetylglucosamine enolpyruvate  (cytosol)
   Genes: ear:CCG32384

15. UDP-N-acetylmuramate:NADP+ oxidoreductase (rxn02284_c), EC 1.1.1.158, 1.3.1.98
   UDP-MurNAc + NAD ⇌ NADH + H+ + UDP-N-acetylglucosamine enolpyruvate  (cytosol)
   Genes: ear:CCG32384

16. UDP-N-acetyl-D-glucosamine 2-epimerase (rxn00297_c), EC 5.1.3.14
   UDP-N-acetylglucosamine ⇌ UDP-N-acetyl-D-mannosamine  (cytosol)
   Genes: eae:EAE_07805

17. UDP-N-acetyl-D-mannosamine:NAD+ 1-oxidoreductase (rxn02377_c), EC 1.1.1.-, 1.1.1.336
   H2O + 2 NAD + UDP-N-acetyl-D-mannosamine ⇌ UDP-N-acetyl-D-mannosaminouronate + 2 NADH + 3 H+  (cytosol)
   Genes: eae:EAE_07810

18. D-Glucosamine-6-Phosphate Aminohydrolase (Ketol Isomerizing) (rxn15061_c), EC 3.5.99.6
   H2O + D-Glucosamine phosphate ⇌ NH3 + 6-O-phosphonato-beta-D-fructofuranose  (cytosol)
   Genes: oih:OB0611 or eae:EAE_13990

19. Protein-N(pai)-phosphohistidine:sugar N(pai)-phosphotransferase (rxn15746_c), EC 2.7.1.69
   N-Acetylmuramate + Protein N-pros-phosphohistidine ⇌ Protein histidine + 2-acetamido-3-O-[(1R)-1-carboxylatoethyl]-2-deoxy-6-O-phosphonato-beta-D-glucopyranose  (cytosol)
   Genes: eae:EAE_00375 or ear:CCG32669

20. N-Acetylneuraminate pyruvate-lyase (N-acetyl-D-mannosamine-forming) (rxn15267_c), EC 4.1.3.3
   5-acetamido-3,5-dideoxy-D-glycero-beta-D-galacto-non-2-ulopyranosonate ⇌ N-Acetyl-D-mannosamine + Pyruvate  (cytosol)
   Genes: opo:DSM2777_06890 or eae:EAE_03255

21. rxn07473 (rxn07473_c), EC 1.1.1.305
   NAD + UDPglucuronate → UDP-L-Ara4O + NADH + CO2  (cytosol)
   Genes: ear:CCG32860

22. rxn07474 (rxn07474_c), EC 2.6.1.87, 2.6.1.92
   L-Glutamate + UDP-L-Ara4O ⇌ UDP-L-Ara4N + 2-Oxoglutarate  (cytosol)
   Genes: drs:DEHRE_13200 or eae:EAE_05700

23. rxn07475 (rxn07475_c), EC 2.1.2.13
   10-Formyltetrahydrofolate + UDP-L-Ara4N ⇌ UDP-L-Ara4FN + H+ + Tetrahydrofolate  (cytosol)
   Genes: ear:CCG32860

24. Udp-4-Deoxy-4-Formamido-L-Arabinose:Undecaprenyl-Phosphate 4-Deoxy-4-Formamido-L-Arabinosyltransferase (rxn07476_c), EC 2.4.2.-, 2.7.8.30
   UDP-L-Ara4FN + H+ + Undecaprenylphosphate ⇌ Undecaprenyl phosphate alpha-L-Ara4FN + UDP  (cytosol)
   Genes: eae:EAE_05695